One subsystem of 431947.7 (emmamglass/PATHGENN), a genome-scale metabolic model of Porphyromonas gingivalis ATCC 33277: 14 reactions and 15 genes.
The model file names no subsystems; reactions are grouped by the subsystem or pathway that their identifiers have in BiGG, VMH, KEGG or MetaCyc, so a group may be only a fragment of its pathway.
Identifiers like pgn:PGN_1718 are KEGG genes, often of other species, which seem to stand in for this genome's matching genes.

1. Udp-2,3-Diacylglucosamine Pyrophosphatase, EC 3.6.1.54
   H2O + UDP-2,3-bis(3-hydroxytetradecanoyl)glucosamine => 2 H+ + UMP + Lipid X  (cytosol)
   Genes: pgn:PGN_1718

2. Udp-2,3-Bis(3-Hydroxytetradecanoyl)Glucosamine:2,3-Bis-(3-Hydroxytetradecanoyl)-Alpha-D-Glucosaminyl-1-Phosphate 2,3-Bis(3-Hydroxytetradecanoyl)-Glucosaminyltransferase, EC 2.4.1.182
   UDP-2,3-bis(3-hydroxytetradecanoyl)glucosamine + Lipid X <=> Lipid A disaccharide + UDP  (cytosol)
   Genes: pgn:PGN_0206 or bacc:BRDCF_p905

3. Lipid-A 4'-Kinase, EC 2.7.1.130
   ATP + Lipid A disaccharide <=> ADP + H+ + Lipid IV(A)  (cytosol)
   Genes: pgn:PGN_0679

4. Cmp-3-Deoxy-D-Manno-Oct-2-Ulosonate:Lipid Iva 3-Deoxy-D-Manno-Oct-2-Ulosonate Transferase, EC 2.4.99.12
   Lipid IV(A) + CMP-KDO <=> KDO-lipid IV(A) + CMP + H+  (cytosol)
   Genes: pgn:PGN_0544

5. Atp:(Kdo)-Lipid Iva 3-Deoxy-Alpha-D-Manno-Oct-2-Ulopyranose 4-Phosphotransferase, EC 2.7.1.166
   KDO-lipid IV(A) + ATP <=> ADP + 4-O-Phospho-alpha-Kdo-(2->6)-lipid IVA + H+  (cytosol)
   Genes: pace:A6070_05095

6. Cmp-3-Deoxy-D-Manno-Oct-2-Ulosonate:(Kdo)-Lipid Iva 3-Deoxy-D-Manno-Oct-2-Ulosonate Transferase, EC 2.4.99.13
   CMP-KDO + KDO-lipid IV(A) <=> kdo2-lipid iva + CMP + H+  (cytosol)
   Genes: pgn:PGN_0544

7. LAUROYLACYLTRAN-RXN, EC 2.3.1.-, 2.3.1.241
   kdo2-lipid iva + Dodecanoyl-ACP <=> Lauroyl-KDO2-lipid IV(A) + ACP  (cytosol)
   Genes: pgi:PG_2222

8. Endotoxin Synthesis (myristoyl transferase), EC 2.3.1.-
   kdo2-lipid a + ACP <=> Lauroyl-KDO2-lipid IV(A) + Myristoyl-ACP  (cytosol)
   Genes: btrh:F543_17070

9. (3R)-3-Hydroxymyristoyl-[Acyl-Carrier Protein]:Udp-3-O-[(3R)-3-Hydroxymyristoyl]-Alpha-D-Glucosamine N-Acetyltransferase, EC 2.3.1.191
   UDP-2,3-bis(3-hydroxytetradecanoyl)glucosamine + ACP <=> UDP-3-O-(beta-hydroxymyristoyl)-D-glucosamine + HMA  (cytosol)
   Genes: pgn:PGN_2020

10. LpxC deacetylase, EC 3.5.1.108
   UDP-3-O-(beta-hydroxymyristoyl)-N-acetylglucosamine + H2O <=> Acetate + UDP-3-O-(beta-hydroxymyristoyl)-D-glucosamine  (cytosol)
   Genes: pgi:PG_0071

11. (R)-3-Hydroxytetradecanoly-[Acyl-Carrier-Protein]:Udp-N-Acetyl-Glucosamine 3-O-(3-Hydroxytetradecanoyl)Transferase, EC 2.3.1.129
   UDP-N-acetylglucosamine + H+ + HMA <=> UDP-3-O-(beta-hydroxymyristoyl)-N-acetylglucosamine + ACP  (cytosol)
   Genes: pgn:PGN_2018

12. 2-Dehydro-3-deoxy-D-octonate-8-phosphate, EC 2.5.1.55, 4.1.2.16
   D-Arabinose5-phosphate + H2O + Phosphoenolpyruvate => Phosphate + 3-Deoxy-D-manno-octulosonate8-phosphate  (cytosol)
   Genes: pgn:PGN_0376

13. 3-Deoxy-Manno-Octulosonate-8-Phosphatase, EC 3.1.3.45
   3-Deoxy-D-manno-octulosonate8-phosphate + H2O => Phosphate + KDO  (cytosol)
   Genes: pgn:PGN_0696

14. CTP:3-deoxy-D-manno-octulosonate cytidylyltransferase, EC 2.7.7.38
   KDO + CTP => CMP-KDO + PPi + H+  (cytosol)
   Genes: lyj:FKV23_08795 or pgn:PGN_1750

Genes: pgn:PGN_0206, bacc:BRDCF_p905, pace:A6070_05095, pgn:PGN_2020, lyj:FKV23_08795, pgn:PGN_1750, pgi:PG_0071, pgn:PGN_1718, pgn:PGN_0544, pgn:PGN_0696, pgn:PGN_2018, pgn:PGN_0679, pgn:PGN_0376, btrh:F543_17070, pgi:PG_2222

Subsystem: Lipopolysaccharide biosynthesis